Pathway: Protein export - Arthrobacter sp. Hiyo4
KEGG pathway arty03060
Organism: Arthrobacter sp. Hiyo4 (Prokaryotes > Bacteria > Actinomycetota > Arthrobacter)
Genes are placed on KEGG's reference pathway by orthology. The organism may not use every step.
Class: Genetic Information Processing > Folding, sorting and degradation

Genes
  AHiyo4_36380: protein translocase subunit SecY [K03076]
  AHiyo4_36880: protein translocase subunit SecE [K03073]
  AHiyo4_23060: protein-export membrane protein SecG [K03075]
  AHiyo4_26180: protein translocase subunit SecD [K03072]
  AHiyo4_26170: protein translocase subunit SecF [K03074]
  AHiyo4_26190: UPF0092 membrane protein HI_0241 [K03210]
  AHiyo4_00400: membrane protein insertase YidC [K03217]
  AHiyo4_32580: protein translocase subunit SecA [K03070; EC 7.4.2.8]
  AHiyo4_29250: signal recognition particle protein [K03106; EC 3.6.5.4]
  AHiyo4_29340: signal recognition particle receptor FtsY [K03110]
  AHiyo4_24270: sec-independent protein translocase protein TatA [K03116]
  AHiyo4_33870: sec-independent protein translocase protein TatB [K03117]
  AHiyo4_24280: sec-independent protein translocase protein TatC [K03118]
  AHiyo4_29100: signal peptidase I [K03100; EC 3.4.21.89]
  AHiyo4_19160: lipoprotein signal peptidase [K03101; EC 3.4.23.36]
  AHiyo4_39580: signal peptidase I W [K13280; EC 3.4.21.89]
